Gut microbiome atlas model msp_0287: Ubiquinone and other terpenoid-quinone biosynthesis
Organism: Alistipes ihumii (metagenomic species pangenome msp_0287)
14 reactions.
The model file names no subsystems; reactions are grouped by the subsystem or pathway that their identifiers have in BiGG, VMH, KEGG or MetaCyc, so a group may be only a fragment of its pathway.

1. L-Tyrosine:2-oxoglutarate aminotransferase, EC 2.6.1.1, 2.6.1.1, 2.6.1.9, 2.6.1.5, 2.6.1.57, 2.6.1.9
   2-Oxoglutarate + L-Tyrosine ⇌ L-Glutamate + p-hydroxyphenylpyruvate  (cytosol)

2. 2-octaprenyl-6-hydroxyphenol methylase, EC 2.1.1.64
   S-Adenosyl-L-methionine + 2-Octaprenyl-6-hydroxyphenol → S-Adenosyl-homocysteine + H+ + 2-Octaprenyl-6-methoxyphenol  (cytosol)

3. 3-demethylubiquinone-9 3-o-methyltransferase, EC 2.1.1.64
   S-Adenosyl-L-methionine + 2-Octaprenyl-3-methyl-5-hydroxy-6-methoxy-1,4-benzoquinone ⇌ S-Adenosyl-homocysteine + Ubiquinone-8  (cytosol)

4. S-adenosyl-L-methionine:3-polyprenylcatechol 1-O-methyltransferase, EC 2.1.1.-
   S-Adenosyl-L-methionine + 3-Polyprenylcatechol ⇌ S-Adenosyl-homocysteine + 2-Polyprenyl-6-methoxyphenol  (cytosol)

5. rxn03397, EC 2.1.1.-
   S-Adenosyl-L-methionine + 2-Octaprenyl-6-methoxy-1,4-benzoquinone → S-Adenosyl-homocysteine + H+ + 2-Octaprenyl-3-methyl-6-methoxy-1,4-benzoquinone  (cytosol)

6. Hydroxybenzoate octaprenyltransferase, EC 2.5.1.-
   4-Hydroxybenzoate + Farnesylfarnesylgeraniol → PPi + 3-Octaprenyl-4-hydroxybenzoate  (cytosol)

7. Octaprenyl-hydroxybenzoate decarboxylase, EC 4.1.1.-
   H+ + 3-Octaprenyl-4-hydroxybenzoate → CO2 + 2-Octaprenylphenol  (cytosol)

8. rxn04673, EC 2.5.1.-
   1-4-Dihydroxy-2-naphthoate + Phytyl diphosphate → CO2 + PPi + H+ + Demethylphylloquinone  (cytosol)

9. rxn04674, EC 2.1.1.-
   S-Adenosyl-L-methionine + Demethylphylloquinone → S-Adenosyl-homocysteine + H+ + Vitamin K1  (cytosol)

10. s-adenosylmethione:2-demethylmenaquinol methyltransferase, EC 2.1.1.-
   S-Adenosyl-L-methionine + H+ + 2dmmq7 → S-Adenosyl-homocysteine + mql7  (cytosol)

11. rxn11642, EC 4.1.1.-
   CO2 + 2-Polyprenylphenol ⇌ H+ + 4-Hydroxy-3-polyprenylbenzoate  (cytosol)

12. 2-succinyl-5-enolpyruvyl-6-hydroxy-3-cyclohexene-1-carboxylate, EC 2.2.1.9
   2-Oxoglutarate + H+ + Isochorismate → CO2 + 2-Succinyl-5-enolpyruvyl-6-hydroxy-3-cyclohexene-1-carboxylate  (cytosol)

13. 2-succinyl-6-hydroxy-2,4-cyclohexadiene-1-carboxylate synthase, EC 4.2.99.20
   2-Succinyl-5-enolpyruvyl-6-hydroxy-3-cyclohexene-1-carboxylate → Pyruvate + SHCHC  (cytosol)

14. futalosine ribohydrolase, EC 3.2.2.26
   H2O + Futalosine ⇌ HYXN + Dehypoxanthine futalosine  (cytosol)